SRR9206146.asm1 (Gibbons-Lab/2021_microbiome_course_data): Carbohydrate Metabolism
Organism: an organism or community that the file does not name
8 reactions and 5 genes.
The model file names no subsystems; reactions are grouped by the subsystem or pathway that their identifiers have in BiGG, VMH, KEGG or MetaCyc, so a group may be only a fragment of its pathway.

1. Acetate CoA ligase AMP-forming
   Acetate + ATP → Acetyl adenylate + Diphosphate  (cytosol)
   Genes: k141_74_76

2. Acetyl adenylate CoA ligase AMP-forming
   Acetyl adenylate + CoA ⇌ Acetyl-CoA + AMP  (cytosol)
   Genes: k141_74_76

3. Alpha-D-Glucose 1-epimerase
   D-Glucose ⇌ Beta-D-Glucose  (cytosol)

4. ATP D-glucose 6-phosphotransferase
   ATP + Beta-D-Glucose → ADP + Beta D glucose 6 phosphate + H+  (cytosol)
   Genes: k141_190_58

5. Gluconokinase
   ATP + D-Gluconate → 6-Phospho-D-gluconate + ADP + H+  (cytosol)
   Genes: k141_389_21

6. Aldose 1-epimerase, EC 5.1.3.3
   Alpha D-glucose ⇌ D-Glucose  (cytosol)
   Genes: k141_173_4

7. Hexokinase (D-glucose:ATP)
   ATP + D-Glucose → ADP + D-Glucose 6-phosphate + H+  (cytosol)
   Genes: k141_190_58

8. Ribokinase reversible
   ATP + D-Ribose → ADP + Alpha-D-Ribose 5-phosphate + H+  (cytosol)
   Genes: k141_160_3

Genes: k141_74_76, k141_190_58, k141_389_21, k141_173_4, k141_160_3